filtered-Reactions.tbl (DriesClose/Validation-PaRMMoSaHN): detoxification of reactive carbonyls in chloroplasts
Organism: an organism or community that the file does not name
26 reactions and 5 genes.

reaction | equation | compartment | EC | gene rule | PMID
Ethanol:NADP+ oxidoreductase | NADP + Ethanol <=> H+ + NADPH + Acetaldehyde | cytosol | 1.1.1.2 | BCPNCO_16855 or BCPNCO_16860 or BCPNCO_17335 | -
Glycerol:NAD+ oxidoreductase | NAD + Glycerol <=> H+ + NADH + D-Glyceraldehyde | cytosol | 1.1.1.1 | BCPNCO_16855 or BCPNCO_16860 or BCPNCO_17335 or BCPNCO_19285 or BCPNCO_19935 | -
Glycerol:NADP+ oxidoreductase | NADP + Glycerol <=> H+ + NADPH + D-Glyceraldehyde | cytosol | 1.1.1.2 | BCPNCO_16855 or BCPNCO_16860 or BCPNCO_17335 | -
Xylitol:NADP+ oxidoreductase | NADP + Xylitol <=> H+ + NADPH + Xylose | cytosol | 1.1.1.21, 1.1.1.139 | BCPNCO_16855 or BCPNCO_16860 or BCPNCO_17335 | -
L-Arabitol:NAD+ 1-oxidoreductase | NAD + L-Lyxitol <=> H+ + NADH + L-Arabinose | cytosol | 1.1.1.21, 1.1.1.139 | BCPNCO_16855 or BCPNCO_16860 or BCPNCO_17335 | -
L-Arabitol:NADP+ 1-oxidoreductase | NADP + L-Lyxitol <=> H+ + NADPH + L-Arabinose | cytosol | 1.1.1.21, 1.1.1.139 | BCPNCO_16855 or BCPNCO_16860 or BCPNCO_17335 | -
D-Glucitol:NADP+ 1-oxidoreductase | NADP + Sorbitol <=> H+ + NADPH + D-Glucose | cytosol | 1.1.1.21, 1.1.1.139 | BCPNCO_16855 or BCPNCO_16860 or BCPNCO_17335 | -
Propane-1,2-diol:NAD+ 1-oxidoreductase | NADP + 1,2-Propanediol <=> H+ + NADPH + Lactaldehyde | cytosol | 1.1.1.21, 1.1.1.139 | BCPNCO_16855 or BCPNCO_16860 or BCPNCO_17335 | -
Lactaldehyde:NAD+ 1-oxidoreductase | NAD + Lactaldehyde <=> H+ + NADH + 2-Oxopropanal | cytosol | 1.1.1.21, 1.1.1.139 | BCPNCO_16855 or BCPNCO_16860 or BCPNCO_17335 | -
(R)-Lactaldehyde:NAD+ oxidoreductase | NAD + D-Lactaldehyde <=> H+ + NADH + 2-Oxopropanal | cytosol | 1.1.1.21, 1.1.1.139 | BCPNCO_16855 or BCPNCO_16860 or BCPNCO_17335 | -
indole-3-ethanol:NADP+ oxidoreductase | NADP + Tryptophol <=> H+ + NADPH + Indoleacetaldehyde | cytosol | 1.1.1.2 | BCPNCO_16855 or BCPNCO_16860 or BCPNCO_17335 | -
6-Hydroxyhexanoate:NADP+ oxidoreductase | NADP + 6-Hydroxyhexanoate <=> H+ + NADPH + 6-Oxohexanoate | cytosol | 1.1.1.2 | BCPNCO_16855 or BCPNCO_16860 or BCPNCO_17335 | -
Alditol:NAD+ 1-oxidoreductase | NAD + Alditol <=> H+ + NADH + Aldose | cytosol | 1.1.1.21, 1.1.1.139 | BCPNCO_16855 or BCPNCO_16860 or BCPNCO_17335 | -
Alditol:NADP+ 1-oxidoreductase | NADP + Alditol <=> H+ + NADPH + Aldose | cytosol | 1.1.1.21, 1.1.1.139 | BCPNCO_16855 or BCPNCO_16860 or BCPNCO_17335 | -
galactitol:NAD+ 1-oxidoreductase | H+ + NADH + Galactose <=> NAD + Dulcose | cytosol | 1.1.1.21, 1.1.1.139 | BCPNCO_16855 or BCPNCO_16860 or BCPNCO_17335 | -
galactitol:NADP+ 1-oxidoreductase | H+ + NADPH + Galactose <=> NADP + Dulcose | cytosol | 1.1.1.21, 1.1.1.139 | BCPNCO_16855 or BCPNCO_16860 or BCPNCO_17335 | -
galactitol:NAD+ 1-oxidoreductase | H+ + NADH + beta D-Galactose <=> NAD + Dulcose | cytosol | 1.1.1.21, 1.1.1.139 | BCPNCO_16855 or BCPNCO_16860 or BCPNCO_17335 | -
galactitol:NADP+ 1-oxidoreductase | H+ + NADPH + beta D-Galactose <=> NADP + Dulcose | cytosol | 1.1.1.21, 1.1.1.139 | BCPNCO_16855 or BCPNCO_16860 or BCPNCO_17335 | -
xylitol:NADP+ oxidoreductase | NADP + Xylitol <=> H+ + NADPH + alpha-D-Xylose | cytosol | 1.1.1.21, 1.1.1.139 | BCPNCO_16855 or BCPNCO_16860 or BCPNCO_17335 | -
xylitol:NADP+ oxidoreductase | NADP + Xylitol <=> H+ + NADPH + beta-D-Xylose | cytosol | 1.1.1.21, 1.1.1.139 | BCPNCO_16855 or BCPNCO_16860 or BCPNCO_17335 | -
L-Arabitol:NAD+ 1-oxidoreductase | NAD + L-Lyxitol <=> H+ + NADH + beta-L-Arabinose | cytosol | 1.1.1.21, 1.1.1.139 | BCPNCO_16855 or BCPNCO_16860 or BCPNCO_17335 | -
L-Arabitol:NADP+ 1-oxidoreductase | NADP + L-Lyxitol <=> H+ + NADPH + beta-L-Arabinose | cytosol | 1.1.1.21, 1.1.1.139 | BCPNCO_16855 or BCPNCO_16860 or BCPNCO_17335 | -
L-Arabitol:NAD+ 1-oxidoreductase | NAD + L-Lyxitol <=> H+ + NADH + alpha-L-Arabinose | cytosol | 1.1.1.21, 1.1.1.139 | BCPNCO_16855 or BCPNCO_16860 or BCPNCO_17335 | -
L-Arabitol:NADP+ 1-oxidoreductase | NADP + L-Lyxitol <=> H+ + NADPH + alpha-L-Arabinose | cytosol | 1.1.1.21, 1.1.1.139 | BCPNCO_16855 or BCPNCO_16860 or BCPNCO_17335 | -
Propane-1,2-diol:NAD+ 1-oxidoreductase | NADP + (2S)-propane-1,2-diol <=> H+ + NADPH + L-Lactaldehyde | cytosol | 1.1.1.21, 1.1.1.139 | BCPNCO_16855 or BCPNCO_16860 or BCPNCO_17335 | -
Propane-1,2-diol:NAD+ 1-oxidoreductase | NADP + (R)-1,2-Propanediol <=> H+ + NADPH + D-Lactaldehyde | cytosol | 1.1.1.21, 1.1.1.139 | BCPNCO_16855 or BCPNCO_16860 or BCPNCO_17335 | -

Genes: BCPNCO_16855, BCPNCO_16860, BCPNCO_17335, BCPNCO_19285, BCPNCO_19935